Xylan Metabolism in an organism or community that the file does not name
Subsystem of B_clarus (behzadk/ParaGEM), a genome-scale metabolic model of an organism or community that the file does not name. It holds 4 reactions and 1 gene.
The model file names no subsystems; reactions are grouped by the subsystem or pathway that their identifiers have in BiGG, VMH, KEGG or MetaCyc, so a group may be only a fragment of its pathway.

1. Alpha-glucuronidase, de-branching xylan (GLCURS1)
   H2O + Xylan (4 backbone units, 1 glcur side chain) <=> D-Glucuronate + Xylotetraose  (cytosol)

2. Exo-xylosidase (XYLOS1)
   3 H2O + Xylotetraose <=> 4 D-Xylose  (cytosol)
   Genes: EGF50787_1

3. Exo-xylosidase (XYLOS2)
   2 H2O + Xylotriose <=> 3 D-Xylose  (cytosol)
   Genes: EGF50787_1

4. Exo-xylosidase (XYLOS3)
   H2O + Xylobiose <=> 2 D-Xylose  (cytosol)
   Genes: EGF50787_1